Cardiolipin Biosynthesis CL(20:5(5Z,8Z,11Z,14Z,17Z)/22:6(4Z,7Z,10Z,13Z,16Z,19Z)/16:1(9Z)/20:5(5Z,8Z,11Z,14Z,17Z)) (SMP0344023)

Organism: Mus musculus
Category: Metabolite Pathway / Metabolic

Summary
Cardiolipin (CL) is an important component of the inner mitochondrial membrane where it constitutes about 20% of the total lipid composition. It is essential for the optimal function of numerous enzymes that are involved in mitochondrial energy metabolism (Wikipedia). Cardiolipin biosynthesis occurs mainly in the mitochondria, but there also exists an alternative synthesis route for CDP-diacylglycerol that takes place in the endoplasmic reticulum. This second route may supplement this pathway. All membrane-localized enzymes are coloured dark green in the image. First, dihydroxyacetone phosphate (or glycerone phosphate) from glycolysis is used by the cytosolic enzyme glycerol-3-phosphate dehydrogenase [NAD(+)] to synthesize sn-glycerol 3-phosphate. Second, the mitochondrial outer membrane enzyme glycerol-3-phosphate acyltransferase esterifies an acyl-group to the sn-1 position of sn-glycerol 3-phosphate to form 1-acyl-sn-glycerol 3-phosphate (lysophosphatidic acid or LPA). Third, the enzyme 1-acyl-sn-glycerol-3-phosphate acyltransferase converts LPA into phosphatidic acid (PA or 1,2-diacyl-sn-glycerol 3-phosphate) by esterifying an acyl-group to the sn-2 position of the glycerol backbone. PA is then transferred to the inner mitochondrial membrane to continue cardiolipin synthesis. Fourth, magnesium-dependent phosphatidate cytidylyltransferase catalyzes the conversion of PA into CDP-diacylglycerol. Fifth, CDP-diacylglycerol--glycerol-3-phosphate 3-phosphatidyltransferase synthesizes phosphatidylglycerophosphate (PGP). Sixth, phosphatidylglycerophosphatase and protein-tyrosine phosphatase dephosphorylates PGP to form phosphatidylglycerol (PG). Last, cardiolipin synthase catalyzes the synthesis of cardiolipin by transferring a phosphatidyl group from a second CDP-diacylglycerol to PG. It requires a divalent metal cation cofactor.

Proteins
Glycerol-3-phosphate dehydrogenase [NAD(+)], cytoplasmic (Gpd1, P13707); Glycerol-3-phosphate dehydrogenase [NAD(+)], cytoplasmic (Gpd1, Q5DTS5); 1-Acyl-sn-glycerol-3-phosphate acyltransferase epsilon (Agpat5, Q9D1E8); 1-acyl-sn-glycerol-3-phosphate acyltransferase epsilon (Agpat5, Q8CGN6); Phosphatidate cytidylyltransferase 2 (Cds2, Q99L43); Phosphatidate cytidylyltransferase 2 (Cds2, Q6NSU1); CDP-diacylglycerol--glycerol-3-phosphate 3-phosphatidyltransferase, mitochondrial (Pgs1, Q8BHF7); CDP-diacylglycerol--glycerol-3-phosphate 3-phosphatidyltransferase, mitochondrial (Pgs1, Q8R4R7); Phosphatidylglycerophosphatase and protein-tyrosine phosphatase 1 (Ptpmt1, Q66GT5); Phosphatidylglycerophosphatase and protein-tyrosine phosphatase 1 (Ptpmt1, Q9D622); Glycerol-3-phosphate acyltransferase; Cardiolipin synthase

Genes in the diagram
Gpam, Crls1

Metabolites
CDP-DG(16:1(9Z)/20:5(5Z,8Z,11Z,14Z,17Z)); Coenzyme A; Cytidine monophosphate; Cytidine triphosphate; Dihydroxyacetone phosphate; Docosahexaenoyl-CoA; Eicosapentaenoyl-CoA; Glycerol 3-phosphate; Hydrogen Ion; LysoPA(20:5(5Z,8Z,11Z,14Z,17Z)/0:0); NAD; NADH; PA(20:5(5Z,8Z,11Z,14Z,17Z)/22:6(4Z,7Z,10Z,13Z,16Z,19Z)); PG(16:0/16:0); Phosphate; Pyrophosphate; Water

Reactions among these elements
1. Dihydroxyacetone phosphate + NADH => Glycerol 3-phosphate + NAD; catalysed by Glycerol-3-phosphate dehydrogenase [NAD(+)], cytoplasmic (Gpd1)
2. Eicosapentaenoyl-CoA + Glycerol 3-phosphate => Coenzyme A + LysoPA(20:5(5Z,8Z,11Z,14Z,17Z)/0:0); catalysed by Glycerol-3-phosphate acyltransferase (Gpam)
3. LysoPA(20:5(5Z,8Z,11Z,14Z,17Z)/0:0) + Docosahexaenoyl-CoA => Coenzyme A + PA(20:5(5Z,8Z,11Z,14Z,17Z)/22:6(4Z,7Z,10Z,13Z,16Z,19Z)); catalysed by 1-Acyl-sn-glycerol-3-phosphate acyltransferase epsilon

References
PMID 3027100, PMID 3755721, PMID 3015943, PMID 1721057, PMID 16682971, PMID 16141072